# Microbial metabolism in diverse environments - Ornithobacterium rhinotracheale ORT-UMN 88
KEGG pathway ori01120
Organism: Ornithobacterium rhinotracheale ORT-UMN 88 (Prokaryotes > Bacteria > Bacteroidota > Ornithobacterium)
Genes are placed on KEGG's reference pathway by orthology. The organism may not use every step.
Class: Pathway map

[Pentose phosphate pathway, non-oxidative phase, fructose-6P => ribose-5P (module M00007, complete in this genome)]
1. D-Fructose 6-phosphate + D-Glyceraldehyde 3-phosphate <=> D-Erythrose 4-phosphate + D-Xylulose 5-phosphate (R01067, EC 2.2.1.1). Catalysed by transketolase: Q785_11195, Q785_11225.
2. D-Erythrose 4-phosphate + D-Fructose 6-phosphate <=> Sedoheptulose 7-phosphate + D-Glyceraldehyde 3-phosphate. Sedoheptulose 7-phosphate + D-Glyceraldehyde 3-phosphate <=> D-Erythrose 4-phosphate + D-Fructose 6-phosphate (R08575, EC 2.2.1.2). Catalysed by transaldolase: Q785_00415.
3. Sedoheptulose 7-phosphate + D-Glyceraldehyde 3-phosphate <=> D-Ribose 5-phosphate + D-Xylulose 5-phosphate (R01641, EC 2.2.1.1). Catalysed by transketolase: Q785_11195, Q785_11225.
4. D-Xylulose 5-phosphate <=> D-Ribulose 5-phosphate. D-Ribulose 5-phosphate <=> D-Xylulose 5-phosphate (R01529, EC 5.1.3.1). Catalysed by ribulose-phosphate 3-epimerase: Q785_00410.
5. D-Ribulose 5-phosphate <=> D-Ribose 5-phosphate. D-Ribose 5-phosphate <=> D-Ribulose 5-phosphate (R01056, EC 5.3.1.6). Catalysed by ribose 5-phosphate isomerase B: Q785_05325.

[Phosphate acetyltransferase-acetate kinase pathway, acetyl-CoA => acetate (module M00579, complete in this genome)]
1. Acetyl-CoA <=> Acetyl phosphate. Acetyl-CoA + Orthophosphate <=> CoA + Acetyl phosphate (R00230, EC 2.3.1.8). Catalysed by phosphate acetyltransferase: Q785_11610.
2. Acetyl phosphate <=> Acetate. ATP + Acetate <=> ADP + Acetyl phosphate (R00315, EC 2.7.2.1). Catalysed by acetate kinase: Q785_11605.

[CAM (Crassulacean acid metabolism), light (module M00169, complete in this genome)]
1. (S)-Malate <=> Pyruvate + CO2. (S)-Malate + NADP+ <=> Pyruvate + CO2 + NADPH + H+ (R00216, EC 1.1.1.40). Catalysed by malate dehydrogenase (oxaloacetate-decarboxylating)(NADP+): Q785_02185.
2. Pyruvate <=> Phosphoenolpyruvate. ATP + Pyruvate + Orthophosphate <=> AMP + Phosphoenolpyruvate + Diphosphate (R00206, EC 2.7.9.1). Catalysed by pyruvate, orthophosphate dikinase: Q785_00550.

[Reductive pentose phosphate cycle (Calvin cycle) (module M00165, partly present)]
1. CO2 + D-Ribulose 1,5-bisphosphate <=> 3-Phospho-D-glycerate. Reaction R00024. No gene is listed for this step.
2. 3-Phospho-D-glycerate <=> 3-Phospho-D-glyceroyl phosphate. ATP + 3-Phospho-D-glycerate <=> ADP + 3-Phospho-D-glyceroyl phosphate (R01512, EC 2.7.2.3). Catalysed by phosphoglycerate kinase: Q785_06015.
3. 3-Phospho-D-glyceroyl phosphate <=> D-Glyceraldehyde 3-phosphate. D-Glyceraldehyde 3-phosphate + Orthophosphate + NAD+ <=> 3-Phospho-D-glyceroyl phosphate + NADH + H+ (R01061, EC 1.2.1.12). Catalysed by glyceraldehyde 3-phosphate dehydrogenase (phosphorylating): Q785_01065.
4. D-Glyceraldehyde 3-phosphate <=> Glycerone phosphate (R01015, EC 5.3.1.1). Catalysed by triosephosphate isomerase (TIM): tpiA (Q785_02515).
5. D-Glyceraldehyde 3-phosphate + Glycerone phosphate <=> D-Fructose 1,6-bisphosphate. D-Fructose 1,6-bisphosphate <=> Glycerone phosphate + D-Glyceraldehyde 3-phosphate (R01068, EC 4.1.2.13). Catalysed by fructose-bisphosphate aldolase, class II: Q785_03880.
6. D-Fructose 1,6-bisphosphate <=> D-Fructose 6-phosphate. D-Fructose 1,6-bisphosphate + H2O <=> D-Fructose 6-phosphate + Orthophosphate (R00762, EC 3.1.3.11). Catalysed by fructose-1,6-bisphosphatase I: Q785_04300.
7. D-Fructose 6-phosphate + D-Glyceraldehyde 3-phosphate <=> D-Erythrose 4-phosphate + D-Xylulose 5-phosphate. Reaction R01067 (Q785_11195, Q785_11225), as in step 1 of module M00007.
8. D-Erythrose 4-phosphate + Glycerone phosphate <=> Sedoheptulose 1,7-bisphosphate. Sedoheptulose 1,7-bisphosphate <=> Glycerone phosphate + D-Erythrose 4-phosphate (R01829, EC 4.1.2.13). Catalysed by fructose-bisphosphate aldolase, class II: Q785_03880.
9. From the product of step 7: D-Erythrose 4-phosphate + D-Fructose 6-phosphate <=> Sedoheptulose 7-phosphate + D-Glyceraldehyde 3-phosphate. Reaction R08575 (Q785_00415), as in step 2 of module M00007.
10. From the product of step 8: Sedoheptulose 1,7-bisphosphate <=> Sedoheptulose 7-phosphate. Reaction R01845. No gene is listed for this step.
11. Sedoheptulose 7-phosphate + D-Glyceraldehyde 3-phosphate <=> D-Ribose 5-phosphate + D-Xylulose 5-phosphate. Reaction R01641 (Q785_11195, Q785_11225), as in step 3 of module M00007.
12. D-Ribose 5-phosphate <=> D-Ribulose 5-phosphate. Reaction R01056 (Q785_05325), as in step 5 of module M00007.
13. From the product of step 11: D-Xylulose 5-phosphate <=> D-Ribulose 5-phosphate. Reaction R01529 (Q785_00410), as in step 4 of module M00007.
14. D-Ribulose 5-phosphate <=> D-Ribulose 1,5-bisphosphate. Reaction R01523. No gene is listed for this step.

[Reductive citrate cycle (Arnon-Buchanan cycle) (module M00173, partly present)]
1. Acetyl-CoA <=> Pyruvate. 2 Reduced ferredoxin + Acetyl-CoA + CO2 + 2 H+ <=> 2 Oxidized ferredoxin + Pyruvate + CoA (R01196, EC 1.2.7.11). Catalysed by 2-oxoglutarate/2-oxoacid ferredoxin oxidoreductase subunit alpha: Q785_08790; 2-oxoglutarate/2-oxoacid ferredoxin oxidoreductase subunit beta: Q785_01540.
2. Pyruvate <=> Phosphoenolpyruvate. Reaction R00206 (Q785_00550), as in step 2 of module M00169.
3. Phosphoenolpyruvate <=> Oxaloacetate. Reaction R00345. No gene is listed for this step.
4. Oxaloacetate <=> (S)-Malate. (S)-Malate + NAD+ <=> Oxaloacetate + NADH + H+ (R00342, EC 1.1.1.37). Catalysed by malate dehydrogenase: Q785_06525.
5. (S)-Malate <=> Fumarate. (S)-Malate <=> Fumarate + H2O (R01082, EC 4.2.1.2). Catalysed by fumarate hydratase, class II: Q785_04480.
6. Fumarate <=> Succinate. Quinone + Succinate <=> Hydroquinone + Fumarate (R02164, EC 1.3.5.1). Catalysed by succinate dehydrogenase flavoprotein subunit: sdhA (Q785_03430); succinate dehydrogenase iron-sulfur subunit: Q785_03425; succinate dehydrogenase cytochrome b subunit: Q785_03435.
7. Succinate <=> Succinyl-CoA. ATP + Succinate + CoA <=> ADP + Orthophosphate + Succinyl-CoA (R00405, EC 6.2.1.5). Catalysed by succinyl-CoA synthetase alpha subunit: Q785_04220; succinyl-CoA synthetase beta subunit: sucC (Q785_06670).
8. Succinyl-CoA <=> 2-Oxoglutarate. 2 Reduced ferredoxin + Succinyl-CoA + CO2 + 2 H+ <=> 2 Oxidized ferredoxin + 2-Oxoglutarate + CoA (R01197, EC 1.2.7.11, 1.2.7.3). Catalysed by 2-oxoglutarate/2-oxoacid ferredoxin oxidoreductase subunit alpha: Q785_08790; 2-oxoglutarate/2-oxoacid ferredoxin oxidoreductase subunit beta: Q785_01540.
9. 2-Oxoglutarate <=> Isocitrate. Isocitrate + NADP+ <=> 2-Oxoglutarate + CO2 + NADPH + H+ (R00267, EC 1.1.1.42). Catalysed by isocitrate dehydrogenase: Q785_00535.
10. Isocitrate <=> cis-Aconitate. Isocitrate <=> cis-Aconitate + H2O (R01900, EC 4.2.1.3). Catalysed by aconitate hydratase: Q785_07085.
11. cis-Aconitate <=> Citrate. Citrate <=> cis-Aconitate + H2O (R01325, EC 4.2.1.3). Catalysed by aconitate hydratase: Q785_07085.
12. Citrate <=> (3S)-Citryl-CoA. Reaction R01322. No gene is listed for this step.
13. (3S)-Citryl-CoA <=> Oxaloacetate + Acetyl-CoA. Reaction R00354. No gene is listed for this step.

[Pentose phosphate pathway (Pentose phosphate cycle) (module M00004, partly present)]
1. beta-D-Glucose 6-phosphate <=> D-Glucono-1,5-lactone 6-phosphate. Reaction R02736 or R10907. No gene is listed for this step.
2. D-Glucono-1,5-lactone 6-phosphate <=> 6-Phospho-D-gluconate. Reaction R02035. No gene is listed for this step.
3. 6-Phospho-D-gluconate <=> D-Ribulose 5-phosphate. Reaction R01528 or R10221. No gene is listed for this step.
4. D-Ribulose 5-phosphate <=> D-Xylulose 5-phosphate. Reaction R01529 (Q785_00410), as in step 4 of module M00007.
5. From the product of step 3: D-Ribulose 5-phosphate <=> D-Ribose 5-phosphate. Reaction R01056 (Q785_05325), as in step 5 of module M00007.
6. D-Ribose 5-phosphate + D-Xylulose 5-phosphate <=> Sedoheptulose 7-phosphate + D-Glyceraldehyde 3-phosphate. Reaction R01641 (Q785_11195, Q785_11225), as in step 3 of module M00007.
7. Sedoheptulose 7-phosphate + D-Glyceraldehyde 3-phosphate <=> D-Erythrose 4-phosphate + D-Fructose 6-phosphate. Reaction R08575 (Q785_00415), as in step 2 of module M00007.
8. D-Erythrose 4-phosphate + D-Xylulose 5-phosphate <=> D-Fructose 6-phosphate + D-Glyceraldehyde 3-phosphate. Reaction R01067 (Q785_11195, Q785_11225), as in step 1 of module M00007.
9. D-Fructose 6-phosphate <=> alpha-D-Glucose 6-phosphate. alpha-D-Glucose 6-phosphate <=> D-Fructose 6-phosphate (R13199, EC 5.3.1.9). Catalysed by glucose-6-phosphate isomerase: pgi (Q785_06175).
10. alpha-D-Glucose 6-phosphate <=> beta-D-Glucose 6-phosphate (R02739, EC 5.3.1.9). Catalysed by glucose-6-phosphate isomerase: pgi.

[Semi-phosphorylative Entner-Doudoroff pathway, gluconate => glycerate-3P (module M00308, partly present)]
1. D-Gluconic acid <=> 2-Dehydro-3-deoxy-D-gluconate. Reaction R01538. No gene is listed for this step.
2. 2-Dehydro-3-deoxy-D-gluconate <=> 2-Dehydro-3-deoxy-6-phospho-D-gluconate. ATP + 2-Dehydro-3-deoxy-D-gluconate <=> ADP + 2-Dehydro-3-deoxy-6-phospho-D-gluconate (R01541, EC 2.7.1.45). Catalysed by 2-dehydro-3-deoxygluconokinase: Q785_05105.
3. 2-Dehydro-3-deoxy-6-phospho-D-gluconate <=> D-Glyceraldehyde 3-phosphate + Pyruvate (R05605, EC 4.1.2.14). Catalysed by 2-dehydro-3-deoxyphosphogluconate aldolase / (4S)-4-hydroxy-2-oxoglutarate aldolase: Q785_04610.
4. D-Glyceraldehyde 3-phosphate <=> 3-Phospho-D-glyceroyl phosphate. Reaction R01061 (Q785_01065), as in step 3 of module M00165.
5. 3-Phospho-D-glyceroyl phosphate <=> 3-Phospho-D-glycerate. Reaction R01512 (Q785_06015), as in step 2 of module M00165.

[Assimilatory sulfate reduction, sulfate => H2S (module M00176, partly present)]
1. Sulfate <=> Adenylyl sulfate. ATP + Sulfate <=> Diphosphate + Adenylyl sulfate (R00529, EC 2.7.7.4). Catalysed by sulfate adenylyltransferase subunit 1: Q785_09295; sulfate adenylyltransferase subunit 2: Q785_09290.
2. Adenylyl sulfate <=> 3'-Phosphoadenylyl sulfate. ATP + Adenylyl sulfate <=> ADP + 3'-Phosphoadenylyl sulfate (R00509, EC 2.7.1.25). Catalysed by adenylylsulfate kinase: Q785_09285.
3. 3'-Phosphoadenylyl sulfate <=> Sulfite. Thioredoxin + 3'-Phosphoadenylyl sulfate <=> Thioredoxin disulfide + Sulfite + Adenosine 3',5'-bisphosphate (R02021, EC 1.8.4.8). Catalysed by phosphoadenosine phosphosulfate reductase: Q785_08045.
4. Sulfite <=> Hydrogen sulfide. Reaction R00858 or R00859. No gene is listed for this step.

[Further reactions]
  Acetyl-CoA <=> Malonyl-CoA. ATP + Acetyl-CoA + HCO3- <=> ADP + Orthophosphate + Malonyl-CoA (R00742, EC 6.4.1.2). Catalysed by acetyl-CoA carboxylase, biotin carboxylase subunit: Q785_03075; acetyl-CoA carboxylase carboxyl transferase subunit alpha: Q785_00210; acetyl-CoA carboxylase carboxyl transferase subunit beta: Q785_03870; acetyl-CoA carboxylase biotin carboxyl carrier protein: Q785_03080.
  Oxaloacetate + Acetyl-CoA <=> Citrate. Citrate + CoA <=> Acetyl-CoA + H2O + Oxaloacetate (R00351, EC 2.3.3.1). Catalysed by citrate synthase: gltA (Q785_07505).
  Isocitrate <=> Oxalosuccinate. Isocitrate + NADP+ <=> Oxalosuccinate + NADPH + H+ (R01899, EC 1.1.1.42). Catalysed by isocitrate dehydrogenase: Q785_00535.
  Oxalosuccinate <=> 2-Oxoglutarate. Oxalosuccinate <=> 2-Oxoglutarate + CO2 (R00268, EC 1.1.1.42). Catalysed by isocitrate dehydrogenase: Q785_00535.
  2-Oxoglutarate <=> L-Glutamate. L-Glutamate + NADP+ + H2O <=> 2-Oxoglutarate + Ammonia + NADPH + H+ (R00248, EC 1.4.1.3). Catalysed by glutamate dehydrogenase (NAD(P)+): Q785_11245.
  5-Oxopentanoate <=> Glutarate. 5-Oxopentanoate + NAD+ + H2O <=> Glutarate + NADH + H+ (R02401, EC 1.2.1.20). Catalysed by succinate-semialdehyde dehydrogenase / glutarate-semialdehyde dehydrogenase: Q785_10920.
  Glycine <=> L-Serine. 5,10-Methylenetetrahydrofolate + Glycine + H2O <=> Tetrahydrofolate + L-Serine (R00945, EC 2.1.2.1). Catalysed by glycine hydroxymethyltransferase: glyA (Q785_00175).
  2-Phospho-D-glycerate <=> Phosphoenolpyruvate. 2-Phospho-D-glycerate <=> Phosphoenolpyruvate + H2O (R00658, EC 4.2.1.11). Catalysed by enolase 1/2/3: Q785_07500.
  Coenzyme M 7-mercaptoheptanoylthreonine-phosphate heterodisulfide <=> Coenzyme B + Coenzyme M. Coenzyme M 7-mercaptoheptanoylthreonine-phosphate heterodisulfide + Dihydromethanophenazine <=> Coenzyme B + Coenzyme M + Methanophenazine (R04540, EC 1.8.98.1). Catalysed by heterodisulfide reductase subunit D: Q785_07515.
  Formate + Tetrahydrofolate <=> 10-Formyltetrahydrofolate. Tetrahydrofolate + Formate + ATP <=> ADP + Orthophosphate + 10-Formyltetrahydrofolate (R00943, EC 6.3.4.3). Catalysed by formate--tetrahydrofolate ligase: Q785_01140.
  10-Formyltetrahydrofolate <=> 5,10-Methenyltetrahydrofolate. 5,10-Methenyltetrahydrofolate + H2O <=> 10-Formyltetrahydrofolate + H+ (R01655, EC 3.5.4.9). Catalysed by methylenetetrahydrofolate dehydrogenase (NADP+) / methenyltetrahydrofolate cyclohydrolase: Q785_00850.
  5,10-Methenyltetrahydrofolate <=> 5,10-Methylenetetrahydrofolate. 5,10-Methylenetetrahydrofolate + NADP+ <=> 5,10-Methenyltetrahydrofolate + NADPH (R01220, EC 1.5.1.5). Catalysed by methylenetetrahydrofolate dehydrogenase (NADP+) / methenyltetrahydrofolate cyclohydrolase: Q785_00850.
  (2R)-3-Sulfolactate <=> 3-Sulfopyruvate. (2R)-3-Sulfolactate + NAD+ <=> 3-Sulfopyruvate + NADH + H+ (R07136, EC 1.1.1.37). Catalysed by malate dehydrogenase: Q785_06525.
  L-Aspartate <=> 4-Phospho-L-aspartate. ATP + L-Aspartate <=> ADP + 4-Phospho-L-aspartate (R00480, EC 2.7.2.4). Catalysed by aspartate kinase: Q785_05390.
  4-Phospho-L-aspartate <=> L-Aspartate 4-semialdehyde. L-Aspartate 4-semialdehyde + Orthophosphate + NADP+ <=> 4-Phospho-L-aspartate + NADPH + H+ (R02291, EC 1.2.1.11). Catalysed by aspartate-semialdehyde dehydrogenase: Q785_07850.
  D-Fructose 6-phosphate <=> D-Fructose 1,6-bisphosphate. ATP + D-Fructose 6-phosphate <=> ADP + D-Fructose 1,6-bisphosphate (R00756, EC 2.7.1.11). Catalysed by 6-phosphofructokinase 1: Q785_01070.
  Oxaloacetate <=> Phosphoenolpyruvate. ATP + Oxaloacetate <=> ADP + Phosphoenolpyruvate + CO2 (R00341, EC 4.1.1.49). Catalysed by phosphoenolpyruvate carboxykinase (ATP): Q785_03585.
  Nitrite <=> Ammonia. Ammonia + 2 H2O + 6 Ferricytochrome c <=> Nitrite + 6 Ferrocytochrome c + 6 H+ (R05712, EC 1.7.2.2). Catalysed by nitrite reductase (cytochrome c-552): nrfA (Q785_10400); cytochrome c nitrite reductase small subunit: Q785_10395.
  Pyruvate <=> Phosphoenolpyruvate. ATP + Pyruvate <=> ADP + Phosphoenolpyruvate (R00200, EC 2.7.1.40). Catalysed by pyruvate kinase: Q785_03610.
  Pyruvate <=> Acetyl-CoA. Pyruvate + CoA + NAD+ <=> Acetyl-CoA + CO2 + NADH + H+ (R00209, EC 1.2.1.104). Catalysed by pyruvate dehydrogenase E1 component subunit alpha: Q785_09505; pyruvate dehydrogenase E1 component subunit beta: Q785_09865; dihydrolipoyl dehydrogenase: Q785_07150, Q785_09430; pyruvate dehydrogenase E2 component (dihydrolipoyllysine-residue acetyltransferase): Q785_09510.
  Succinate semialdehyde <=> Succinate. Succinate semialdehyde + NAD+ + H2O <=> Succinate + NADH + H+ (R00713, EC 1.2.1.16). Catalysed by succinate-semialdehyde dehydrogenase / glutarate-semialdehyde dehydrogenase: Q785_10920.
  Succinate semialdehyde <=> Succinate. Succinate semialdehyde + NADP+ + H2O <=> Succinate + NADPH + H+ (R00714, EC 1.2.1.16, 1.2.1.79). Catalysed by succinate-semialdehyde dehydrogenase / glutarate-semialdehyde dehydrogenase: Q785_10920.
  L-Glutamate <=> 2-Oxoglutarate. L-Glutamate + NAD+ + H2O <=> 2-Oxoglutarate + Ammonia + NADH + H+ (R00243, EC 1.4.1.3). Catalysed by glutamate dehydrogenase (NAD(P)+): Q785_11245.
  2-Oxoglutarate <=> Succinyl-CoA. 2-Oxoglutarate + CoA + NAD+ <=> Succinyl-CoA + CO2 + NADH + H+ (R08549, EC 1.2.1.105). Catalysed by 2-oxoglutarate dehydrogenase E1 component: Q785_03625; dihydrolipoyl dehydrogenase: Q785_07150, Q785_09430; 2-oxoglutarate dehydrogenase E2 component (dihydrolipoamide succinyltransferase): Q785_03620, Q785_09225.
  L-Glutamyl-tRNA(Glu) <=> (S)-4-Amino-5-oxopentanoate. L-Glutamyl-tRNA(Glu) + NADPH + H+ <=> (S)-4-Amino-5-oxopentanoate + tRNA(Glu) + NADP+ (R04109, EC 1.2.1.70). Catalysed by glutamyl-tRNA reductase: Q785_03705.
  (S)-4-Amino-5-oxopentanoate <=> 5-Aminolevulinate. 5-Aminolevulinate <=> (S)-4-Amino-5-oxopentanoate (R02272, EC 5.4.3.8). Catalysed by glutamate-1-semialdehyde 2,1-aminomutase: Q785_06455.
  5-Aminolevulinate <=> Porphobilinogen. 2 5-Aminolevulinate <=> Porphobilinogen + 2 H2O (R00036, EC 4.2.1.24). Catalysed by porphobilinogen synthase: Q785_05060.
  Porphobilinogen <=> Hydroxymethylbilane. 4 Porphobilinogen + H2O <=> Hydroxymethylbilane + 4 Ammonia (R00084, EC 2.5.1.61). Catalysed by hydroxymethylbilane synthase: Q785_03710.
  Hydroxymethylbilane <=> Uroporphyrinogen III. Hydroxymethylbilane <=> Uroporphyrinogen III + H2O (R03165, EC 4.2.1.75). Catalysed by uroporphyrinogen-III synthase: Q785_03715, Q785_05760.
  3-Phospho-D-glycerate <=> 3-Phosphonooxypyruvate. 3-Phospho-D-glycerate + NAD+ <=> 3-Phosphonooxypyruvate + NADH + H+ (R01513, EC 1.1.1.95). Catalysed by D-3-phosphoglycerate dehydrogenase / 2-oxoglutarate reductase: Q785_00975, Q785_02610.
  Glycerone phosphate <=> Methylglyoxal. Glycerone phosphate <=> Methylglyoxal + Orthophosphate (R01016, EC 4.2.3.3). Catalysed by methylglyoxal synthase: Q785_00380.
  D-Ribose 5-phosphate <=> 5-Phospho-alpha-D-ribose 1-diphosphate. ATP + D-Ribose 5-phosphate <=> AMP + 5-Phospho-alpha-D-ribose 1-diphosphate (R01049, EC 2.7.6.1). Catalysed by ribose-phosphate pyrophosphokinase: Q785_03205.
  L-Serine <=> O-Acetyl-L-serine. L-Serine + Acetyl-CoA <=> O-Acetyl-L-serine + CoA (R00586, EC 2.3.1.30). Catalysed by serine O-acetyltransferase: Q785_03380.
  Hydrogen sulfide + O-Acetyl-L-serine <=> Acetate + L-Cysteine. O-Acetyl-L-serine + Hydrogen sulfide <=> L-Cysteine + Acetate (R00897, EC 2.5.1.47). Catalysed by cysteine synthase: Q785_03375.
  L-Serine <=> 5,10-Methylenetetrahydromethanopterin. L-Serine + 5,6,7,8-Tetrahydromethanopterin <=> 5,10-Methylenetetrahydromethanopterin + Glycine + H2O (R09099, EC 2.1.2.1). Catalysed by glycine hydroxymethyltransferase: glyA.
  2-Phospho-D-glycerate <=> 3-Phospho-D-glycerate (R01518, EC 5.4.2.11, 5.4.2.12). Catalysed by 2,3-bisphosphoglycerate-dependent phosphoglycerate mutase: Q785_02665; 2,3-bisphosphoglycerate-independent phosphoglycerate mutase: Q785_09200.
  alpha-D-Glucose 6-phosphate <=> beta-D-Fructose 6-phosphate (R02740, EC 5.3.1.9). Catalysed by glucose-6-phosphate isomerase: pgi.
  L-Aspartate 4-semialdehyde <=> (2S,4S)-4-Hydroxy-2,3,4,5-tetrahydrodipicolinate. L-Aspartate 4-semialdehyde + Pyruvate <=> (2S,4S)-4-Hydroxy-2,3,4,5-tetrahydrodipicolinate + H2O (R10147, EC 4.3.3.7). Catalysed by 4-hydroxy-tetrahydrodipicolinate synthase: Q785_01625.
  5-Hydroxyisourate <=> 5-Hydroxy-2-oxo-4-ureido-2,5-dihydro-1H-imidazole-5-carboxylate. 5-Hydroxyisourate + H2O <=> 5-Hydroxy-2-oxo-4-ureido-2,5-dihydro-1H-imidazole-5-carboxylate (R06601, EC 3.5.2.17). Catalysed by 5-hydroxyisourate hydrolase: Q785_11220.
  Urea <=> HCO3- + Ammonia. Urea + 2 H2O <=> HCO3- + 2 Ammonia (R13420, EC 3.5.1.5). Catalysed by urease subunit alpha: ureC (Q785_08340); urease subunit beta: Q785_08335; urease subunit gamma: Q785_08330.
  Ammonia <=> L-Glutamine. ATP + L-Glutamate + Ammonia <=> ADP + Orthophosphate + L-Glutamine (R00253, EC 6.3.1.2). Catalysed by glutamine synthetase: Q785_01735.
  3'-Phosphoadenylyl sulfate <=> Adenylyl sulfate. 3'-Phosphoadenylyl sulfate + H2O <=> Adenylyl sulfate + Orthophosphate (R00508, EC 3.1.3.7). Catalysed by 3'(2'), 5'-bisphosphate nucleotidase: Q785_04235, Q785_09275; bifunctional oligoribonuclease and PAP phosphatase NrnA: Q785_01345.
  Thiosulfate <=> Sulfite. Thiosulfate + Cyanide ion <=> Sulfite + Thiocyanate (R01931, EC 2.8.1.1). Catalysed by thiosulfate sulfurtransferase: Q785_01550.
  UDP-glucose <=> UDP-glucuronate. UDP-glucose + H2O + 2 NAD+ <=> UDP-glucuronate + 2 NADH + 2 H+ (R00286, EC 1.1.1.22). Catalysed by UDPglucose 6-dehydrogenase: Q785_05000.
  D-Fructose 1-phosphate <=> Glycerone phosphate. D-Fructose 1-phosphate <=> Glycerone phosphate + D-Glyceraldehyde (R02568, EC 4.1.2.13). Catalysed by fructose-bisphosphate aldolase, class II: Q785_03880.
  alpha-D-Glucose <=> beta-D-Glucose (R01602, EC 5.1.3.3). Catalysed by aldose 1-epimerase: Q785_03485, Q785_10270.
  beta-D-Glucose <=> beta-D-Glucose 6-phosphate. ATP + beta-D-Glucose <=> ADP + beta-D-Glucose 6-phosphate (R01600, EC 2.7.1.2). Catalysed by glucokinase: Q785_00570.
  alpha-D-Glucose <=> alpha-D-Glucose 6-phosphate. ATP + alpha-D-Glucose <=> ADP + alpha-D-Glucose 6-phosphate (R01786, EC 2.7.1.2). Catalysed by glucokinase: Q785_00570.
  D-Glucose 1-phosphate <=> alpha-D-Glucose 6-phosphate (R00959, EC 5.4.2.2). Catalysed by phosphoglucomutase: Q785_00910.
  Cholesterol <=> Cholest-4-en-3-one. Cholesterol + Oxygen <=> Cholest-4-en-3-one + Hydrogen peroxide (R01459, EC 1.1.3.6). Catalysed by cholesterol oxidase: Q785_02700.
  Pyridoxamine <=> Pyridoxal. Pyridoxamine + H2O + Oxygen <=> Pyridoxal + Ammonia + Hydrogen peroxide (R01710, EC 1.4.3.5). Catalysed by pyridoxamine 5'-phosphate oxidase: Q785_02430.
  Pyridoxine <=> Pyridoxal. Pyridoxine + Oxygen <=> Pyridoxal + Hydrogen peroxide (R01711, EC 1.4.3.5). Catalysed by pyridoxamine 5'-phosphate oxidase: Q785_02430.
  LL-2,6-Diaminoheptanedioate <=> meso-2,6-Diaminoheptanedioate (R02735, EC 5.1.1.7). Catalysed by diaminopimelate epimerase: Q785_01300.
  meso-2,6-Diaminoheptanedioate <=> L-Lysine. meso-2,6-Diaminoheptanedioate <=> L-Lysine + CO2 (R00451, EC 4.1.1.20). Catalysed by diaminopimelate decarboxylase: Q785_00635.
  D-Allose 6-phosphate <=> D-Allulose 6-phosphate (R09030, EC 5.3.1.6). Catalysed by ribose 5-phosphate isomerase B: Q785_05325.
  O-Phospho-L-serine <=> 3-Phosphonooxypyruvate. O-Phospho-L-serine + 2-Oxoglutarate <=> 3-Phosphonooxypyruvate + L-Glutamate (R04173, EC 2.6.1.52). Catalysed by phosphoserine aminotransferase: Q785_00980.
  2,3,4,5-Tetrahydrodipicolinate <=> (2S,4S)-4-Hydroxy-2,3,4,5-tetrahydrodipicolinate. 2,3,4,5-Tetrahydrodipicolinate + NAD+ + H2O <=> (2S,4S)-4-Hydroxy-2,3,4,5-tetrahydrodipicolinate + NADH + H+ (R04198, EC 1.17.1.8). Catalysed by 4-hydroxy-tetrahydrodipicolinate reductase: Q785_00235.
  2,3,4,5-Tetrahydrodipicolinate <=> (2S,4S)-4-Hydroxy-2,3,4,5-tetrahydrodipicolinate. 2,3,4,5-Tetrahydrodipicolinate + NADP+ + H2O <=> (2S,4S)-4-Hydroxy-2,3,4,5-tetrahydrodipicolinate + NADPH + H+ (R04199, EC 1.17.1.8). Catalysed by 4-hydroxy-tetrahydrodipicolinate reductase: Q785_00235.
  2,3,4,5-Tetrahydrodipicolinate <=> N-Succinyl-2-L-amino-6-oxoheptanedioate. Succinyl-CoA + 2,3,4,5-Tetrahydrodipicolinate + H2O <=> CoA + N-Succinyl-2-L-amino-6-oxoheptanedioate (R04365, EC 2.3.1.117). Catalysed by 2,3,4,5-tetrahydropyridine-2,6-dicarboxylate N-succinyltransferase: Q785_01280.
  N-Succinyl-LL-2,6-diaminoheptanedioate <=> N-Succinyl-2-L-amino-6-oxoheptanedioate. N-Succinyl-LL-2,6-diaminoheptanedioate + 2-Oxoglutarate <=> N-Succinyl-2-L-amino-6-oxoheptanedioate + L-Glutamate (R04475, EC 2.6.1.17). Catalysed by acetylornithine/N-succinyldiaminopimelate aminotransferase: Q785_00075.
  Chloroacetic acid <=> Glycolate. Chloroacetic acid + H2O <=> Glycolate + Hydrochloric acid (R05287, EC 3.8.1.2). Catalysed by 2-haloacid dehalogenase: Q785_10365.
  Biuret <=> Urea-1-carboxylate. Biuret + H2O <=> Urea-1-carboxylate + Ammonia (R05563, EC 3.5.1.84). Catalysed by biuret amidohydrolase: Q785_09435.

[Other genes on the map]
  Q785_05080: 5-keto-4-deoxyuronate isomerase [K01815; EC 5.3.1.17]

[Modules complete in this genome]
  Pentose phosphate pathway, non-oxidative phase, fructose-6P => ribose-5P (M00007)
  Phosphate acetyltransferase-acetate kinase pathway, acetyl-CoA => acetate (M00579)
  CAM (Crassulacean acid metabolism), light (M00169)
